nucleotide metabolism in Lacticaseibacillus paracasei
Subsystem of Model Exported from COBRA Toolbox (aitorres2/Analysis-of-Metabolic-Interactions-in-a-Synthetic-Consortium-Including-Butyrogenic-Gut-Microbes), a genome-scale metabolic model of Lacticaseibacillus paracasei. It holds 9 reactions and 7 genes.

- AMP + Inorganic triphosphate ⇌ ADP + Diphosphate in the cytosol. Adenylate kinase (Inorganic triphosphate), encoded by gnl_extdb_pgaptmp_000752.
- 5-amino-1-(5-phospho-D-ribosyl)imidazole + ATP + Bicarbonate → 5-amino-1-(5-phospho-D-ribosyl)imidazole-4-carboxylate + ADP + H+ + Phosphate in the cytosol. NCAIR synthetase and NCAIR mutase, encoded by gnl_extdb_pgaptmp_001849.
- ATP + Deoxyribose → 2-Deoxy-D-ribose 5-phosphate + ADP + H+ in the cytosol. Deoxyribokinase, encoded by gnl_extdb_pgaptmp_000438.
- Deoxyuridine + Phosphate ⇌ 2-Deoxy-D-ribose 1-phosphate + Uracil in the cytosol. Deoxyuridine phosphorylase, encoded by gnl_extdb_pgaptmp_001025.
- ATP + L-Glutamate + TRNA (Glu) → AMP + L-Glutamyl-tRNA(Glu) + Diphosphate in the cytosol. Glutamyl-tRNA synthetase, encoded by gnl_extdb_pgaptmp_002760.
- DTTP + NAD+ ⇌ DTDP + H+ + NADP+ in the cytosol. NAD kinase dTTP, encoded by gnl_extdb_pgaptmp_000584.
- Cytidine + Phosphate ⇌ Cytosine + Alpha-D-Ribose 1-phosphate in the cytosol. Pyrimidine-nucleoside phosphorylase (cytosine), encoded by gnl_extdb_pgaptmp_001025.
- Phosphate + Uridine → Alpha-D-Ribose 1-phosphate + Uracil in the cytosol. Pyrimidine-nucleoside phosphorylase (uracil), encoded by gnl_extdb_pgaptmp_001025.
- Cytidine + ITP → CMP + H+ + IDP in the cytosol. ITP cytidine 5'-phosphotransferase, encoded by gnl_extdb_pgaptmp_001316.

Genes: gnl_extdb_pgaptmp_000752, gnl_extdb_pgaptmp_001849, gnl_extdb_pgaptmp_000438, gnl_extdb_pgaptmp_001025, gnl_extdb_pgaptmp_002760, gnl_extdb_pgaptmp_000584, gnl_extdb_pgaptmp_001316